One subsystem of EMBL GEMs Acinetobacter baumannii AB030, a genome-scale metabolic model of Acinetobacter baumannii AB030: 5 reactions and 4 genes.
The model file names no subsystems; reactions are grouped by the subsystem or pathway that their identifiers have in BiGG, VMH, KEGG or MetaCyc, so a group may be only a fragment of its pathway.

1. Cyanate transport via proton symport
   Cyanate [extracellular space] + H+ [extracellular space] => Cyanate [cytosol] + H+ [cytosol]
   Genes: WP_000813790.1

2. D-glucarate transport via proton symport, reversible
   D-Glucarate [extracellular space] + H+ [extracellular space] <=> D-Glucarate [cytosol] + H+ [cytosol]
   Genes: WP_005129164.1

3. 3-hydroxycinnamic acid transport via proton symport, reversible
   3-hydroxycinnamic acid [extracellular space] + H+ [extracellular space] <=> 3-hydroxycinnamic acid [cytosol] + H+ [cytosol]
   Genes: WP_024433354.1

4. 3-(3-hydroxyphenyl)propionate transport via proton symport, reversible
   3-(3-hydroxy-phenyl)propionate [extracellular space] + H+ [extracellular space] <=> 3-(3-hydroxy-phenyl)propionate [cytosol] + H+ [cytosol]
   Genes: WP_024433354.1

5. 3-phenylpropionate transport via proton symport, reversible
   H+ [extracellular space] + Phenylpropanoate [extracellular space] <=> H+ [cytosol] + Phenylpropanoate [cytosol]
   Genes: WP_073392690.1

Subsystem: Putative Transporters